# Biosynthesis of various siderophores - Actinobacillus pleuropneumoniae AP76 (serotype 7)
KEGG pathway apa00975
Organism: Actinobacillus pleuropneumoniae AP76 (serotype 7) (Prokaryotes > Bacteria > other Gammaproteobacteria > Actinobacillus)
Projected from a reference pathway through KEGG orthologs, so not all of it need apply to this organism.
Class: Metabolism > Biosynthesis of other secondary metabolites

Reactions
* Links L-Aspartate 4-semialdehyde and L-2,4-Diaminobutanoate. L-Glutamate + L-Aspartate 4-semialdehyde <=> 2-Oxoglutarate + L-2,4-Diaminobutanoate (R06977, EC 2.6.1.76). Catalysed by diaminobutyrate-2-oxoglutarate transaminase: dat (APP7_2062).
* Links L-2,4-Diaminobutanoate and 1,3-Diaminopropane. L-2,4-Diaminobutanoate <=> 1,3-Diaminopropane + CO2 (R07650, EC 4.1.1.86). Catalysed by L-2,4-diaminobutyrate decarboxylase: ddc (APP7_2063).
